A KEGG organism pathway
Organism: Arthrobacter caoxuetaonis (Prokaryotes > Bacteria > Actinomycetota > Arthrobacter) (part 1 of 6)
Projected from a reference pathway through KEGG orthologs, so not all of it need apply to this organism.

[Reaction sequence 1]
Step 1: Acetyl-CoA + Oxaloacetate <=> Citrate. Citrate + CoA <=> Acetyl-CoA + H2O + Oxaloacetate (R00351, EC 2.3.3.1, 2.3.3.5). Catalysed by citrate synthase: NF551_12170; 2-methylcitrate synthase: NF551_06430.
Step 2: Citrate <=> Isocitrate. Citrate <=> cis-Aconitate + H2O (R01325, EC 4.2.1.3). Catalysed by aconitate hydratase A / 2-methylisocitrate dehydratase: NF551_07160. Then: Isocitrate <=> cis-Aconitate + H2O (R01900, EC 4.2.1.3). Catalysed by aconitate hydratase A / 2-methylisocitrate dehydratase: NF551_07160. Alternatively: Citrate <=> Isocitrate (R01324, EC 4.2.1.3). Catalysed by aconitate hydratase A / 2-methylisocitrate dehydratase: NF551_07160.
Step 3: Isocitrate <=> 2-Oxoglutarate. Isocitrate + NADP+ <=> Oxalosuccinate + NADPH + H+ (R01899, EC 1.1.1.42). Catalysed by isocitrate dehydrogenase: NF551_04340. Then: Oxalosuccinate <=> 2-Oxoglutarate + CO2 (R00268, EC 1.1.1.42). Catalysed by isocitrate dehydrogenase: NF551_04340. Alternatively: Isocitrate + NADP+ <=> 2-Oxoglutarate + CO2 + NADPH + H+ (R00267, EC 1.1.1.42). Catalysed by isocitrate dehydrogenase: NF551_04340.
Step 4: 2-Oxoglutarate + Enzyme N6-(lipoyl)lysine => [Dihydrolipoyllysine-residue succinyltransferase] S-succinyldihydrolipoyllysine. 2-Oxoglutarate + Thiamin diphosphate <=> 3-Carboxy-1-hydroxypropyl-ThPP + CO2 (R00621, EC 1.2.4.2). Catalysed by multifunctional 2-oxoglutarate metabolism enzyme: NF551_11320. Then: 3-Carboxy-1-hydroxypropyl-ThPP + Enzyme N6-(lipoyl)lysine <=> [Dihydrolipoyllysine-residue succinyltransferase] S-succinyldihydrolipoyllysine + Thiamin diphosphate (R03316, EC 1.2.4.2). Catalysed by multifunctional 2-oxoglutarate metabolism enzyme: NF551_11320. Alternatively: 2-Oxoglutarate + Enzyme N6-(lipoyl)lysine <=> [Dihydrolipoyllysine-residue succinyltransferase] S-succinyldihydrolipoyllysine + CO2 (R01700, EC 1.2.4.2). Catalysed by multifunctional 2-oxoglutarate metabolism enzyme: NF551_11320.
Step 5: [Dihydrolipoyllysine-residue succinyltransferase] S-succinyldihydrolipoyllysine => Succinyl-CoA + Enzyme N6-(dihydrolipoyl)lysine. Succinyl-CoA + Enzyme N6-(dihydrolipoyl)lysine <=> CoA + [Dihydrolipoyllysine-residue succinyltransferase] S-succinyldihydrolipoyllysine (R02570, EC 2.3.1.61). Catalysed by multifunctional 2-oxoglutarate metabolism enzyme: NF551_11320.
Step 6: Enzyme N6-(dihydrolipoyl)lysine <=> Enzyme N6-(lipoyl)lysine. Enzyme N6-(dihydrolipoyl)lysine + NAD+ <=> Enzyme N6-(lipoyl)lysine + NADH + H+ (R07618, EC 1.8.1.4). Catalysed by dihydrolipoyl dehydrogenase: lpdA (NF551_06995), lpdA (NF551_08065).
Step 7: Succinyl-CoA <=> Succinate. ATP + Succinate + CoA <=> ADP + Orthophosphate + Succinyl-CoA (R00405, EC 6.2.1.5). Catalysed by succinyl-CoA synthetase alpha subunit: sucD (NF551_03000); succinyl-CoA synthetase beta subunit: sucC (NF551_02995). Alternatively: Succinyl-CoA + Acetate <=> Acetyl-CoA + Succinate (R10343, EC 2.8.3.18). Catalysed by succinyl-CoA:acetate CoA-transferase: NF551_15125.
Step 8: Succinate <=> Fumarate. Quinone + Succinate <=> Hydroquinone + Fumarate (R02164, EC 1.3.5.1). Catalysed by succinate dehydrogenase flavoprotein subunit: sdhA (NF551_04475); succinate dehydrogenase iron-sulfur subunit: NF551_04470; succinate dehydrogenase cytochrome b subunit: sdhC (NF551_04485); succinate dehydrogenase membrane anchor subunit: NF551_04480.
Step 9: Fumarate <=> (S)-Malate. (S)-Malate <=> Fumarate + H2O (R01082, EC 4.2.1.2). Catalysed by fumarate hydratase, class II: NF551_04700.
Step 10: (S)-Malate <=> Oxaloacetate. (S)-Malate + Quinone <=> Oxaloacetate + Hydroquinone (R00361, EC 1.1.5.4). Catalysed by malate dehydrogenase (quinone): NF551_10845.

[Reaction sequence 2]
Step 1: beta-D-Glucose 6-phosphate <=> D-Glucono-1,5-lactone 6-phosphate. beta-D-Glucose 6-phosphate + NADP+ <=> D-Glucono-1,5-lactone 6-phosphate + NADPH + H+ (R02736, EC 1.1.1.363, 1.1.1.49). Catalysed by glucose-6-phosphate 1-dehydrogenase: zwf (NF551_08345), NF551_10315. Alternatively: beta-D-Glucose 6-phosphate + NAD+ <=> D-Glucono-1,5-lactone 6-phosphate + NADH + H+ (R10907, EC 1.1.1.363). Catalysed by glucose-6-phosphate 1-dehydrogenase: zwf, NF551_10315.
Step 2: D-Glucono-1,5-lactone 6-phosphate <=> 6-Phospho-D-gluconate. D-Glucono-1,5-lactone 6-phosphate + H2O <=> 6-Phospho-D-gluconate (R02035, EC 3.1.1.31). Catalysed by 6-phosphogluconolactonase: pgl (NF551_08335).
Step 3: 6-Phospho-D-gluconate <=> D-Ribulose 5-phosphate. 6-Phospho-D-gluconate + NADP+ <=> D-Ribulose 5-phosphate + CO2 + NADPH + H+ (R01528, EC 1.1.1.44). Catalysed by 6-phosphogluconate dehydrogenase: gndA (NF551_10130). Alternatively: 6-Phospho-D-gluconate + NAD+ <=> D-Ribulose 5-phosphate + CO2 + NADH + H+ (R10221, EC 1.1.1.343). Catalysed by 6-phosphogluconate dehydrogenase: gndA.
Step 4: D-Ribulose 5-phosphate <=> D-Xylulose 5-phosphate (R01529, EC 5.1.3.1). Catalysed by ribulose-phosphate 3-epimerase: rpe (NF551_07535).
Step 5: From the product of step 3: D-Ribulose 5-phosphate <=> D-Ribose 5-phosphate. D-Ribose 5-phosphate <=> D-Ribulose 5-phosphate (R01056, EC 5.3.1.6). Catalysed by ribose 5-phosphate isomerase B: NF551_09950.
Step 6: D-Ribose 5-phosphate + D-Xylulose 5-phosphate <=> Sedoheptulose 7-phosphate + D-Glyceraldehyde 3-phosphate. Sedoheptulose 7-phosphate + D-Glyceraldehyde 3-phosphate <=> D-Ribose 5-phosphate + D-Xylulose 5-phosphate (R01641, EC 2.2.1.1). Catalysed by transketolase: tkt (NF551_08360).
Step 7: Sedoheptulose 7-phosphate + D-Glyceraldehyde 3-phosphate <=> D-Erythrose 4-phosphate + D-Fructose 6-phosphate (R08575, EC 2.2.1.2). Catalysed by transaldolase: tal (NF551_08355).
Step 8: D-Erythrose 4-phosphate + D-Xylulose 5-phosphate <=> D-Fructose 6-phosphate + D-Glyceraldehyde 3-phosphate. D-Fructose 6-phosphate + D-Glyceraldehyde 3-phosphate <=> D-Erythrose 4-phosphate + D-Xylulose 5-phosphate (R01067, EC 2.2.1.1). Catalysed by transketolase: tkt.
Step 9: D-Fructose 6-phosphate <=> alpha-D-Glucose 6-phosphate. alpha-D-Glucose 6-phosphate <=> D-Fructose 6-phosphate (R13199, EC 5.3.1.9). Catalysed by glucose-6-phosphate isomerase: NF551_08350.
Step 10: alpha-D-Glucose 6-phosphate <=> beta-D-Glucose 6-phosphate (R02739, EC 5.3.1.9). Catalysed by glucose-6-phosphate isomerase: NF551_08350.

[Reaction sequence 3]
Step 1: Pyruvate <=> (S)-2-Acetolactate. (S)-2-Acetolactate + CO2 <=> 2 Pyruvate (R00226, EC 2.2.1.6). Catalysed by acetolactate synthase I/II/III large subunit: NF551_03070, NF551_03125, NF551_10675; acetolactate synthase I/III small subunit: ilvN (NF551_10670).
Step 2: (S)-2-Acetolactate <=> 3-Hydroxy-3-methyl-2-oxobutanoic acid (R05071, EC 1.1.1.86). Catalysed by ketol-acid reductoisomerase: ilvC (NF551_10665).
Step 3: 3-Hydroxy-3-methyl-2-oxobutanoic acid => (R)-2,3-Dihydroxy-3-methylbutanoate. (R)-2,3-Dihydroxy-3-methylbutanoate + NADP+ <=> 3-Hydroxy-3-methyl-2-oxobutanoic acid + NADPH + H+ (R04440, EC 1.1.1.86). Catalysed by ketol-acid reductoisomerase: ilvC.
Alternative to steps 2-3: (S)-2-Acetolactate => (R)-2,3-Dihydroxy-3-methylbutanoate. (R)-2,3-Dihydroxy-3-methylbutanoate + NADP+ <=> (S)-2-Acetolactate + NADPH + H+ (R04439, EC 1.1.1.86). Catalysed by ketol-acid reductoisomerase: ilvC.
Step 4: (R)-2,3-Dihydroxy-3-methylbutanoate <=> 3-Methyl-2-oxobutanoic acid. (R)-2,3-Dihydroxy-3-methylbutanoate <=> 3-Methyl-2-oxobutanoic acid + H2O (R04441, EC 4.2.1.9). Catalysed by dihydroxy-acid dehydratase: ilvD (NF551_10680).
Step 5: 3-Methyl-2-oxobutanoic acid <=> L-Valine. L-Valine + 2-Oxoglutarate <=> 3-Methyl-2-oxobutanoic acid + L-Glutamate (R01214, EC 2.6.1.42). Catalysed by branched-chain amino acid aminotransferase: NF551_10605.
Step 6: New starting compound: 2-Oxobutanoate <=> (S)-2-Aceto-2-hydroxybutanoate. Pyruvate + 2-Oxobutanoate <=> (S)-2-Aceto-2-hydroxybutanoate + CO2 (R08648, EC 2.2.1.6). Catalysed by acetolactate synthase I/II/III large subunit: NF551_03070, NF551_03125, NF551_10675; acetolactate synthase I/III small subunit: ilvN.
Step 7: (S)-2-Aceto-2-hydroxybutanoate <=> (R)-3-Hydroxy-3-methyl-2-oxopentanoate (R05069, EC 1.1.1.86). Catalysed by ketol-acid reductoisomerase: ilvC.
Step 8: (R)-3-Hydroxy-3-methyl-2-oxopentanoate => (R)-2,3-Dihydroxy-3-methylpentanoate. (R)-2,3-Dihydroxy-3-methylpentanoate + NADP+ <=> (R)-3-Hydroxy-3-methyl-2-oxopentanoate + NADPH + H+ (R05068, EC 1.1.1.86). Catalysed by ketol-acid reductoisomerase: ilvC.
Step 9: (R)-2,3-Dihydroxy-3-methylpentanoate <=> (S)-3-Methyl-2-oxopentanoic acid. (R)-2,3-Dihydroxy-3-methylpentanoate <=> (S)-3-Methyl-2-oxopentanoic acid + H2O (R05070, EC 4.2.1.9). Catalysed by dihydroxy-acid dehydratase: ilvD.
Step 10: (S)-3-Methyl-2-oxopentanoic acid <=> L-Isoleucine. L-Isoleucine + 2-Oxoglutarate <=> (S)-3-Methyl-2-oxopentanoic acid + L-Glutamate (R02199, EC 2.6.1.42). Catalysed by branched-chain amino acid aminotransferase: NF551_10605.

[Reaction sequence 4]
Step 1: 5-Phospho-alpha-D-ribose 1-diphosphate + L-Glutamine <=> 5-Phosphoribosylamine. 5-Phosphoribosylamine + Diphosphate + L-Glutamate <=> L-Glutamine + 5-Phospho-alpha-D-ribose 1-diphosphate + H2O (R01072, EC 2.4.2.14). Catalysed by amidophosphoribosyltransferase: purF (NF551_14040).
Step 2: 5-Phosphoribosylamine <=> 5'-Phosphoribosylglycinamide. ATP + 5-Phosphoribosylamine + Glycine <=> ADP + Orthophosphate + 5'-Phosphoribosylglycinamide (R04144, EC 6.3.4.13). Catalysed by phosphoribosylamine---glycine ligase: purD (NF551_14020).
Step 3: 5'-Phosphoribosylglycinamide <=> 5'-Phosphoribosyl-N-formylglycinamide. 10-Formyltetrahydrofolate + 5'-Phosphoribosylglycinamide <=> Tetrahydrofolate + 5'-Phosphoribosyl-N-formylglycinamide (R04325, EC 2.1.2.2). Catalysed by phosphoribosylglycinamide formyltransferase 1: purN (NF551_04325).
Step 4: 5'-Phosphoribosyl-N-formylglycinamide <=> 2-(Formamido)-N1-(5'-phosphoribosyl)acetamidine. ATP + 5'-Phosphoribosyl-N-formylglycinamide + L-Glutamine + H2O <=> ADP + Orthophosphate + 2-(Formamido)-N1-(5'-phosphoribosyl)acetamidine + L-Glutamate (R04463, EC 6.3.5.3). Catalysed by phosphoribosylformylglycinamidine synthase subunit PurS: purS (NF551_01060); phosphoribosylformylglycinamidine synthase subunit PurQ / glutaminase: purQ (NF551_01055); phosphoribosylformylglycinamidine synthase subunit PurL: purL (NF551_01050).
Step 5: 2-(Formamido)-N1-(5'-phosphoribosyl)acetamidine <=> Aminoimidazole ribotide. ATP + 2-(Formamido)-N1-(5'-phosphoribosyl)acetamidine <=> ADP + Orthophosphate + Aminoimidazole ribotide (R04208, EC 6.3.3.1). Catalysed by phosphoribosylformylglycinamidine cyclo-ligase: purM (NF551_14045).
Step 6: Aminoimidazole ribotide <=> 5-Carboxyamino-1-(5-phospho-D-ribosyl)imidazole. ATP + Aminoimidazole ribotide + HCO3- <=> ADP + Orthophosphate + 5-Carboxyamino-1-(5-phospho-D-ribosyl)imidazole (R07404, EC 6.3.4.18). Catalysed by 5-(carboxyamino)imidazole ribonucleotide synthase: NF551_04745.
Step 7: 5-Carboxyamino-1-(5-phospho-D-ribosyl)imidazole <=> 1-(5-Phospho-D-ribosyl)-5-amino-4-imidazolecarboxylate (R07405, EC 5.4.99.18). Catalysed by 5-(carboxyamino)imidazole ribonucleotide mutase: purE (NF551_04740).
Step 8: 1-(5-Phospho-D-ribosyl)-5-amino-4-imidazolecarboxylate <=> 1-(5'-Phosphoribosyl)-5-amino-4-(N-succinocarboxamide)-imidazole. ATP + 1-(5-Phospho-D-ribosyl)-5-amino-4-imidazolecarboxylate + L-Aspartate <=> ADP + Orthophosphate + 1-(5'-Phosphoribosyl)-5-amino-4-(N-succinocarboxamide)-imidazole (R04591, EC 6.3.2.6). Catalysed by phosphoribosylaminoimidazole-succinocarboxamide synthase: NF551_14015.
Step 9: 1-(5'-Phosphoribosyl)-5-amino-4-(N-succinocarboxamide)-imidazole <=> 1-(5'-Phosphoribosyl)-5-amino-4-imidazolecarboxamide. 1-(5'-Phosphoribosyl)-5-amino-4-(N-succinocarboxamide)-imidazole <=> Fumarate + 1-(5'-Phosphoribosyl)-5-amino-4-imidazolecarboxamide (R04559, EC 4.3.2.2). Catalysed by adenylosuccinate lyase: purB (NF551_15935).
Step 10: 1-(5'-Phosphoribosyl)-5-amino-4-imidazolecarboxamide <=> 1-(5'-Phosphoribosyl)-5-formamido-4-imidazolecarboxamide. 10-Formyltetrahydrofolate + 1-(5'-Phosphoribosyl)-5-amino-4-imidazolecarboxamide <=> Tetrahydrofolate + 1-(5'-Phosphoribosyl)-5-formamido-4-imidazolecarboxamide (R04560, EC 2.1.2.3). Catalysed by phosphoribosylaminoimidazolecarboxamide formyltransferase / IMP cyclohydrolase: purH (NF551_04335).
Step 11: 1-(5'-Phosphoribosyl)-5-formamido-4-imidazolecarboxamide <=> IMP. IMP + H2O <=> 1-(5'-Phosphoribosyl)-5-formamido-4-imidazolecarboxamide (R01127, EC 3.5.4.10). Catalysed by phosphoribosylaminoimidazolecarboxamide formyltransferase / IMP cyclohydrolase: purH.

[Reaction sequence 5]
Step 1: alpha-D-Glucose <=> alpha-D-Glucose 6-phosphate. ATP + alpha-D-Glucose <=> ADP + alpha-D-Glucose 6-phosphate (R01786, EC 2.7.1.2). Catalysed by glucokinase: NF551_02940, NF551_06665. Alternatively: Polyphosphate + alpha-D-Glucose <=> Polyphosphate + alpha-D-Glucose 6-phosphate (R02189, EC 2.7.1.63). Catalysed by polyphosphate glucokinase: NF551_06840.
Step 2: alpha-D-Glucose 6-phosphate <=> D-Fructose 6-phosphate. Reaction R13199 (NF551_08350), as in step 9 of reaction sequence 2.
Step 3: D-Fructose 6-phosphate <=> D-Fructose 1,6-bisphosphate. ATP + D-Fructose 6-phosphate <=> ADP + D-Fructose 1,6-bisphosphate (R00756, EC 2.7.1.11). Catalysed by ATP-dependent phosphofructokinase / diphosphate-dependent phosphofructokinase: NF551_12970.
Step 4: D-Fructose 1,6-bisphosphate <=> Glycerone phosphate + D-Glyceraldehyde 3-phosphate (R01068, EC 4.1.2.13). Catalysed by fructose-bisphosphate aldolase, class II: fbaA (NF551_00850), NF551_02930.
Step 5: Glycerone phosphate <=> D-Glyceraldehyde 3-phosphate. D-Glyceraldehyde 3-phosphate <=> Glycerone phosphate (R01015, EC 5.3.1.1). Catalysed by triosephosphate isomerase (TIM): tpiA (NF551_08325).
Step 6: D-Glyceraldehyde 3-phosphate <=> 3-Phospho-D-glyceroyl phosphate. D-Glyceraldehyde 3-phosphate + Orthophosphate + NAD+ <=> 3-Phospho-D-glyceroyl phosphate + NADH + H+ (R01061, EC 1.2.1.12). Catalysed by glyceraldehyde 3-phosphate dehydrogenase (phosphorylating): gap (NF551_07785), gap (NF551_08315), NF551_10080.
Step 7: 3-Phospho-D-glyceroyl phosphate <=> 3-Phospho-D-glycerate. ATP + 3-Phospho-D-glycerate <=> ADP + 3-Phospho-D-glyceroyl phosphate (R01512, EC 2.7.2.3). Catalysed by phosphoglycerate kinase: NF551_08320.
Step 8: 3-Phospho-D-glycerate <=> 2-Phospho-D-glycerate. 2-Phospho-D-glycerate <=> 3-Phospho-D-glycerate (R01518, EC 5.4.2.11). Catalysed by 2,3-bisphosphoglycerate-dependent phosphoglycerate mutase: NF551_02390.
Step 9: 2-Phospho-D-glycerate <=> Phosphoenolpyruvate. 2-Phospho-D-glycerate <=> Phosphoenolpyruvate + H2O (R00658, EC 4.2.1.11). Catalysed by enolase 1/2/3: eno (NF551_04545).
Step 10: Phosphoenolpyruvate <=> Pyruvate. ATP + Pyruvate <=> ADP + Phosphoenolpyruvate (R00200, EC 2.7.1.40). Catalysed by pyruvate kinase: pyk (NF551_07735).

[Reaction sequence 6]
Step 1: 5-Phospho-alpha-D-ribose 1-diphosphate <=> 1-(5-Phospho-D-ribosyl)-ATP. 1-(5-Phospho-D-ribosyl)-ATP + Diphosphate <=> ATP + 5-Phospho-alpha-D-ribose 1-diphosphate (R01071, EC 2.4.2.17). Catalysed by ATP phosphoribosyltransferase: hisG (NF551_07665).
Step 2: 1-(5-Phospho-D-ribosyl)-ATP <=> Phosphoribosyl-AMP. 1-(5-Phospho-D-ribosyl)-ATP + H2O <=> Phosphoribosyl-AMP + Diphosphate (R04035, EC 3.6.1.31). Catalysed by phosphoribosyl-ATP pyrophosphohydrolase: NF551_07660.
Step 3: Phosphoribosyl-AMP <=> 5-(5-Phospho-D-ribosylaminoformimino)-1-(5-phosphoribosyl)-imidazole-4-carboxamide. Phosphoribosyl-AMP + H2O <=> 5-(5-Phospho-D-ribosylaminoformimino)-1-(5-phosphoribosyl)-imidazole-4-carboxamide (R04037, EC 3.5.4.19). Catalysed by phosphoribosyl-AMP cyclohydrolase: hisI (NF551_07685).
Step 4: 5-(5-Phospho-D-ribosylaminoformimino)-1-(5-phosphoribosyl)-imidazole-4-carboxamide <=> N-(5'-Phospho-D-1'-ribulosylformimino)-5-amino-1-(5''-phospho-D-ribosyl)-4-imidazolecarboxamide (R04640, EC 5.3.1.16). Catalysed by phosphoribosyl isomerase A: priA (NF551_06145).
Step 5: N-(5'-Phospho-D-1'-ribulosylformimino)-5-amino-1-(5''-phospho-D-ribosyl)-4-imidazolecarboxamide <=> D-erythro-1-(Imidazol-4-yl)glycerol 3-phosphate. N-(5'-Phospho-D-1'-ribulosylformimino)-5-amino-1-(5''-phospho-D-ribosyl)-4-imidazolecarboxamide + L-Glutamine <=> D-erythro-1-(Imidazol-4-yl)glycerol 3-phosphate + 1-(5'-Phosphoribosyl)-5-amino-4-imidazolecarboxamide + L-Glutamate (R04558, EC 4.3.2.10). Catalysed by imidazole glycerol-phosphate synthase subunit HisF: hisF (NF551_07670); imidazole glycerol-phosphate synthase subunit HisH: hisH (NF551_06135).
Step 6: D-erythro-1-(Imidazol-4-yl)glycerol 3-phosphate <=> 3-(Imidazol-4-yl)-2-oxopropyl phosphate. D-erythro-1-(Imidazol-4-yl)glycerol 3-phosphate <=> 3-(Imidazol-4-yl)-2-oxopropyl phosphate + H2O (R03457, EC 4.2.1.19). Catalysed by imidazoleglycerol-phosphate dehydratase: hisB (NF551_06130).
Step 7: 3-(Imidazol-4-yl)-2-oxopropyl phosphate <=> L-Histidinol phosphate. L-Histidinol phosphate + 2-Oxoglutarate <=> 3-(Imidazol-4-yl)-2-oxopropyl phosphate + L-Glutamate (R03243, EC 2.6.1.9). Catalysed by histidinol-phosphate aminotransferase: NF551_06125, NF551_15915.
Step 8: L-Histidinol phosphate <=> L-Histidinol. L-Histidinol phosphate + H2O <=> L-Histidinol + Orthophosphate (R03013, EC 3.1.3.15). Catalysed by histidinol-phosphatase: hisN (NF551_11360).
Step 9: L-Histidinol <=> L-Histidinal. L-Histidinol + NAD+ <=> L-Histidinal + NADH + H+ (R03012, EC 1.1.1.23). Catalysed by histidinol dehydrogenase: hisD (NF551_06830).
Step 10: L-Histidinal <=> L-Histidine. L-Histidinal + H2O + NAD+ <=> L-Histidine + NADH + H+ (R01163, EC 1.1.1.23). Catalysed by histidinol dehydrogenase: hisD.

[Reaction sequence 7]
Step 1: L-Aspartate <=> 4-Phospho-L-aspartate. ATP + L-Aspartate <=> ADP + 4-Phospho-L-aspartate (R00480, EC 2.7.2.4). Catalysed by aspartate kinase: NF551_01105.
Step 2: 4-Phospho-L-aspartate <=> L-Aspartate 4-semialdehyde. L-Aspartate 4-semialdehyde + Orthophosphate + NADP+ <=> 4-Phospho-L-aspartate + NADPH + H+ (R02291, EC 1.2.1.11). Catalysed by aspartate-semialdehyde dehydrogenase: asd (NF551_13045).
Step 3: L-Aspartate 4-semialdehyde <=> (2S,4S)-4-Hydroxy-2,3,4,5-tetrahydrodipicolinate. L-Aspartate 4-semialdehyde + Pyruvate <=> (2S,4S)-4-Hydroxy-2,3,4,5-tetrahydrodipicolinate + H2O (R10147, EC 4.3.3.7). Catalysed by 4-hydroxy-tetrahydrodipicolinate synthase: dapA (NF551_01545), dapA (NF551_06025), NF551_16175.
Step 4: (2S,4S)-4-Hydroxy-2,3,4,5-tetrahydrodipicolinate <=> 2,3,4,5-Tetrahydrodipicolinate. 2,3,4,5-Tetrahydrodipicolinate + NAD+ + H2O <=> (2S,4S)-4-Hydroxy-2,3,4,5-tetrahydrodipicolinate + NADH + H+ (R04198, EC 1.17.1.8). Catalysed by 4-hydroxy-tetrahydrodipicolinate reductase: dapB (NF551_06005). Alternatively: 2,3,4,5-Tetrahydrodipicolinate + NADP+ + H2O <=> (2S,4S)-4-Hydroxy-2,3,4,5-tetrahydrodipicolinate + NADPH + H+ (R04199, EC 1.17.1.8). Catalysed by 4-hydroxy-tetrahydrodipicolinate reductase: dapB.
Step 5: 2,3,4,5-Tetrahydrodipicolinate <=> N-Succinyl-2-L-amino-6-oxoheptanedioate. Succinyl-CoA + 2,3,4,5-Tetrahydrodipicolinate + H2O <=> CoA + N-Succinyl-2-L-amino-6-oxoheptanedioate (R04365, EC 2.3.1.117). Catalysed by 2,3,4,5-tetrahydropyridine-2,6-dicarboxylate N-succinyltransferase: dapD (NF551_12155).
Step 6: N-Succinyl-2-L-amino-6-oxoheptanedioate <=> N-Succinyl-LL-2,6-diaminoheptanedioate. N-Succinyl-LL-2,6-diaminoheptanedioate + 2-Oxoglutarate <=> N-Succinyl-2-L-amino-6-oxoheptanedioate + L-Glutamate (R04475, EC 2.6.1.17). Catalysed by acetylornithine/N-succinyldiaminopimelate aminotransferase: NF551_06265; N-succinyldiaminopimelate aminotransferase: NF551_10405.
Step 7: N-Succinyl-LL-2,6-diaminoheptanedioate <=> LL-2,6-Diaminoheptanedioate. N-Succinyl-LL-2,6-diaminoheptanedioate + H2O <=> Succinate + LL-2,6-Diaminoheptanedioate (R02734, EC 3.5.1.18). Catalysed by succinyl-diaminopimelate desuccinylase: dapE (NF551_12150).
Step 8: LL-2,6-Diaminoheptanedioate <=> meso-2,6-Diaminoheptanedioate (R02735, EC 5.1.1.7). Catalysed by diaminopimelate epimerase: dapF (NF551_06095).
Step 9: meso-2,6-Diaminoheptanedioate <=> L-Lysine. meso-2,6-Diaminoheptanedioate <=> L-Lysine + CO2 (R00451, EC 4.1.1.20). Catalysed by diaminopimelate decarboxylase: lysA (NF551_11205).

[Reaction sequence 8]
Step 1: Oxaloacetate <=> Phosphoenolpyruvate. GTP + Oxaloacetate <=> GDP + Phosphoenolpyruvate + CO2 (R00431, EC 4.1.1.32). Catalysed by phosphoenolpyruvate carboxykinase (GTP): NF551_01880. Alternatively: ITP + Oxaloacetate <=> IDP + Phosphoenolpyruvate + CO2 (R00726, EC 4.1.1.32). Catalysed by phosphoenolpyruvate carboxykinase (GTP): NF551_01880.
Step 2: Phosphoenolpyruvate <=> 2-Phospho-D-glycerate. Reaction R00658 (eno), as in step 9 of reaction sequence 5.
Step 3: 2-Phospho-D-glycerate <=> 3-Phospho-D-glycerate. Reaction R01518 (NF551_02390), as in step 8 of reaction sequence 5.
Step 4: 3-Phospho-D-glycerate <=> 3-Phospho-D-glyceroyl phosphate. Reaction R01512 (NF551_08320), as in step 7 of reaction sequence 5.
Step 5: 3-Phospho-D-glyceroyl phosphate <=> D-Glyceraldehyde 3-phosphate. Reaction R01061 (gap, NF551_10080), as in step 6 of reaction sequence 5.
Step 6: D-Glyceraldehyde 3-phosphate <=> Glycerone phosphate. Reaction R01015 (tpiA), as in step 5 of reaction sequence 5.
Step 7: Glycerone phosphate + D-Glyceraldehyde 3-phosphate <=> D-Fructose 1,6-bisphosphate. Reaction R01068 (fbaA, NF551_02930), as in step 4 of reaction sequence 5.
Step 8: D-Fructose 1,6-bisphosphate <=> D-Fructose 6-phosphate. D-Fructose 1,6-bisphosphate + H2O <=> D-Fructose 6-phosphate + Orthophosphate (R00762, EC 3.1.3.11). Catalysed by fructose-1,6-bisphosphatase II: glpX (NF551_04715).

[Reaction sequence 9]
Step 1: D-Glyceraldehyde 3-phosphate + Pyruvate <=> 1-Deoxy-D-xylulose 5-phosphate. Pyruvate + D-Glyceraldehyde 3-phosphate <=> 1-Deoxy-D-xylulose 5-phosphate + CO2 (R05636, EC 2.2.1.7). Catalysed by 1-deoxy-D-xylulose-5-phosphate synthase: dxs (NF551_07165).
Step 2: 1-Deoxy-D-xylulose 5-phosphate <=> 2-C-Methyl-D-erythritol 4-phosphate. 2-C-Methyl-D-erythritol 4-phosphate + NADP+ <=> 1-Deoxy-D-xylulose 5-phosphate + NADPH + H+ (R05688, EC 1.1.1.267). Catalysed by 1-deoxy-D-xylulose-5-phosphate reductoisomerase: dxr (NF551_05830).
Step 3: 2-C-Methyl-D-erythritol 4-phosphate <=> 4-(Cytidine 5'-diphospho)-2-C-methyl-D-erythritol. 2-C-Methyl-D-erythritol 4-phosphate + CTP <=> 4-(Cytidine 5'-diphospho)-2-C-methyl-D-erythritol + Diphosphate (R05633, EC 2.7.7.60). Catalysed by 2-C-methyl-D-erythritol 4-phosphate cytidylyltransferase: ispD (NF551_02420).
Step 4: 4-(Cytidine 5'-diphospho)-2-C-methyl-D-erythritol <=> 2-Phospho-4-(cytidine 5'-diphospho)-2-C-methyl-D-erythritol. 4-(Cytidine 5'-diphospho)-2-C-methyl-D-erythritol + ATP <=> 2-Phospho-4-(cytidine 5'-diphospho)-2-C-methyl-D-erythritol + ADP (R05634, EC 2.7.1.148). Catalysed by 4-diphosphocytidyl-2-C-methyl-D-erythritol kinase: NF551_04870.
Step 5: 2-Phospho-4-(cytidine 5'-diphospho)-2-C-methyl-D-erythritol <=> 2-C-Methyl-D-erythritol 2,4-cyclodiphosphate. 2-Phospho-4-(cytidine 5'-diphospho)-2-C-methyl-D-erythritol <=> 2-C-Methyl-D-erythritol 2,4-cyclodiphosphate + CMP (R05637, EC 4.6.1.12). Catalysed by 2-C-methyl-D-erythritol 2,4-cyclodiphosphate synthase: ispF (NF551_02425).
Step 6: 2-C-Methyl-D-erythritol 2,4-cyclodiphosphate <=> 1-Hydroxy-2-methyl-2-butenyl 4-diphosphate. 2-C-Methyl-D-erythritol 2,4-cyclodiphosphate + 2 Reduced ferredoxin <=> 1-Hydroxy-2-methyl-2-butenyl 4-diphosphate + H2O + 2 Oxidized ferredoxin (R08689, EC 1.17.7.1). Catalysed by (E)-4-hydroxy-3-methylbut-2-enyl-diphosphate synthase: ispG (NF551_05855). Alternatively: 1-Hydroxy-2-methyl-2-butenyl 4-diphosphate + H2O + Oxidized flavodoxin <=> 2-C-Methyl-D-erythritol 2,4-cyclodiphosphate + Reduced flavodoxin (R10859, EC 1.17.7.3). Catalysed by (E)-4-hydroxy-3-methylbut-2-enyl-diphosphate synthase: ispG.
Step 7: 1-Hydroxy-2-methyl-2-butenyl 4-diphosphate <=> Isopentenyl diphosphate. 1-Hydroxy-2-methyl-2-butenyl 4-diphosphate + 2 Reduced ferredoxin + 2 H+ <=> Isopentenyl diphosphate + 2 Oxidized ferredoxin + H2O (R05884, EC 1.17.7.4). Catalysed by 4-hydroxy-3-methylbut-2-en-1-yl diphosphate reductase: NF551_12305.
Step 8: Isopentenyl diphosphate <=> Dimethylallyl diphosphate (R01123, EC 5.3.3.2). Catalysed by isopentenyl-diphosphate Delta-isomerase: idi (NF551_13250).

[Reaction sequence 10]
Step 1: ADP <=> dADP. dADP + Thioredoxin disulfide + H2O <=> Thioredoxin + ADP (R02017, EC 1.17.4.1). Catalysed by ribonucleoside-diphosphate reductase alpha chain: nrdE (NF551_09720), nrdE (NF551_18090); ribonucleoside-diphosphate reductase beta chain: nrdF (NF551_09715), nrdF (NF551_18080).
Step 2: dADP <=> dATP. ATP + dADP <=> ADP + dATP (R01137, EC 2.7.4.6). Catalysed by nucleoside-diphosphate kinase: ndk (NF551_09870).
Step 3: New starting compound: GDP <=> dGDP. dGDP + Thioredoxin disulfide + H2O <=> GDP + Thioredoxin (R02019, EC 1.17.4.1). Catalysed by ribonucleoside-diphosphate reductase alpha chain: nrdE; ribonucleoside-diphosphate reductase beta chain: nrdF.
Step 4: dGDP <=> dGTP. ATP + dGDP <=> ADP + dGTP (R01857, EC 2.7.4.6). Catalysed by nucleoside-diphosphate kinase: ndk.
Step 5: New starting compound: CDP <=> dCDP. dCDP + Thioredoxin disulfide + H2O <=> Thioredoxin + CDP (R02024, EC 1.17.4.1). Catalysed by ribonucleoside-diphosphate reductase alpha chain: nrdE; ribonucleoside-diphosphate reductase beta chain: nrdF.
Step 6: dCDP <=> dCTP. ATP + dCDP <=> ADP + dCTP (R02326, EC 2.7.4.6). Catalysed by nucleoside-diphosphate kinase: ndk.
Step 7: New starting compound: UDP <=> dUDP. dUDP + Thioredoxin disulfide + H2O <=> Thioredoxin + UDP (R02018, EC 1.17.4.1). Catalysed by ribonucleoside-diphosphate reductase alpha chain: nrdE; ribonucleoside-diphosphate reductase beta chain: nrdF.
Step 8: dUDP <=> dUTP. ATP + dUDP <=> ADP + dUTP (R02331, EC 2.7.4.6). Catalysed by nucleoside-diphosphate kinase: ndk.

[Reaction sequence 11]
Step 1: Phosphoenolpyruvate + D-Erythrose 4-phosphate <=> 2-Dehydro-3-deoxy-D-arabino-heptonate 7-phosphate. Phosphoenolpyruvate + D-Erythrose 4-phosphate + H2O <=> 2-Dehydro-3-deoxy-D-arabino-heptonate 7-phosphate + Orthophosphate (R01826, EC 2.5.1.54). Catalysed by 3-deoxy-7-phosphoheptulonate synthase: NF551_06685, NF551_13775.
Step 2: 2-Dehydro-3-deoxy-D-arabino-heptonate 7-phosphate <=> 3-Dehydroquinate. 2-Dehydro-3-deoxy-D-arabino-heptonate 7-phosphate <=> 3-Dehydroquinate + Orthophosphate (R03083, EC 4.2.3.4). Catalysed by 3-dehydroquinate synthase: aroB (NF551_09175).
Step 3: 3-Dehydroquinate <=> 3-Dehydroshikimate. 3-Dehydroquinate <=> 3-Dehydroshikimate + H2O (R03084, EC 4.2.1.10). Catalysed by 3-dehydroquinate dehydratase II: aroQ (NF551_13955).
Step 4: 3-Dehydroshikimate <=> Shikimate. Shikimate + NADP+ <=> 3-Dehydroshikimate + NADPH + H+ (R02413, EC 1.1.1.25). Catalysed by shikimate dehydrogenase: NF551_12505.
Step 5: Shikimate <=> Shikimate 3-phosphate. ATP + Shikimate <=> ADP + Shikimate 3-phosphate (R02412, EC 2.7.1.71). Catalysed by shikimate kinase: NF551_09180.
Step 6: Shikimate 3-phosphate <=> 5-O-(1-Carboxyvinyl)-3-phosphoshikimate. Phosphoenolpyruvate + Shikimate 3-phosphate <=> Orthophosphate + 5-O-(1-Carboxyvinyl)-3-phosphoshikimate (R03460, EC 2.5.1.19). Catalysed by 3-phosphoshikimate 1-carboxyvinyltransferase: aroA (NF551_11350).
Step 7: 5-O-(1-Carboxyvinyl)-3-phosphoshikimate <=> Chorismate. 5-O-(1-Carboxyvinyl)-3-phosphoshikimate <=> Chorismate + Orthophosphate (R01714, EC 4.2.3.5). Catalysed by chorismate synthase: aroC (NF551_09185).

[Reaction sequence 12]
Step 1: D-Fructose 6-phosphate <=> D-Glucosamine 6-phosphate. L-Glutamine + D-Fructose 6-phosphate <=> L-Glutamate + D-Glucosamine 6-phosphate (R00768, EC 2.6.1.16). Catalysed by glutamine---fructose-6-phosphate transaminase (isomerizing): glmS (NF551_12590).
Step 2: D-Glucosamine 6-phosphate <=> alpha-D-Glucosamine 1-phosphate. alpha-D-Glucosamine 1-phosphate <=> D-Glucosamine 6-phosphate (R02060, EC 5.4.2.10). Catalysed by phosphoglucosamine mutase: glmM (NF551_12605).
Step 3: alpha-D-Glucosamine 1-phosphate <=> N-Acetyl-alpha-D-glucosamine 1-phosphate. Acetyl-CoA + alpha-D-Glucosamine 1-phosphate <=> CoA + N-Acetyl-alpha-D-glucosamine 1-phosphate (R05332, EC 2.3.1.157). Catalysed by bifunctional UDP-N-acetylglucosamine pyrophosphorylase / glucosamine-1-phosphate N-acetyltransferase: glmU (NF551_04895).
Step 4: N-Acetyl-alpha-D-glucosamine 1-phosphate <=> UDP-N-acetyl-alpha-D-glucosamine. UTP + N-Acetyl-alpha-D-glucosamine 1-phosphate <=> Diphosphate + UDP-N-acetyl-alpha-D-glucosamine (R00416, EC 2.7.7.23). Catalysed by bifunctional UDP-N-acetylglucosamine pyrophosphorylase / glucosamine-1-phosphate N-acetyltransferase: glmU.
Step 5: UDP-N-acetyl-alpha-D-glucosamine <=> UDP-N-acetyl-3-(1-carboxyvinyl)-D-glucosamine. Phosphoenolpyruvate + UDP-N-acetyl-alpha-D-glucosamine <=> UDP-N-acetyl-3-(1-carboxyvinyl)-D-glucosamine + Orthophosphate (R00660, EC 2.5.1.7). Catalysed by UDP-N-acetylglucosamine 1-carboxyvinyltransferase: murA (NF551_10510), murA (NF551_11085).
Step 6: UDP-N-acetyl-3-(1-carboxyvinyl)-D-glucosamine <=> UDP-N-acetylmuramate. UDP-N-acetylmuramate + NAD+ <=> UDP-N-acetyl-3-(1-carboxyvinyl)-D-glucosamine + NADH + H+ (R03191, EC 1.3.1.98). Catalysed by UDP-N-acetylmuramate dehydrogenase: NF551_13050. Alternatively: UDP-N-acetylmuramate + NADP+ <=> UDP-N-acetyl-3-(1-carboxyvinyl)-D-glucosamine + NADPH + H+ (R03192, EC 1.3.1.98). Catalysed by UDP-N-acetylmuramate dehydrogenase: NF551_13050.

[Reaction sequence 13 (genes listed for only part of it)]
Step 1: Oxaloacetate + Propanoyl-CoA <=> 2-Methylcitrate. 2-Methylcitrate + CoA <=> Propanoyl-CoA + Oxaloacetate + H2O (R00931, EC 2.3.3.5). Catalysed by 2-methylcitrate synthase: NF551_06430.
Step 2: 2-Methylcitrate <=> 2-Methyl-trans-aconitate. Reaction R11263. No gene is listed for this step.
Step 3: 2-Methyl-trans-aconitate <=> (Z)-But-2-ene-1,2,3-tricarboxylate. Reaction R11264. No gene is listed for this step.
Alternative to steps 2-3: 2-Methylcitrate <=> (Z)-But-2-ene-1,2,3-tricarboxylate. 2-Methylcitrate <=> (Z)-But-2-ene-1,2,3-tricarboxylate + H2O (R04424, EC 4.2.1.79). Catalysed by 2-methylcitrate dehydratase: NF551_06440.
Step 4: (Z)-But-2-ene-1,2,3-tricarboxylate <=> (2S,3R)-3-Hydroxybutane-1,2,3-tricarboxylate. (2S,3R)-3-Hydroxybutane-1,2,3-tricarboxylate <=> (Z)-But-2-ene-1,2,3-tricarboxylate + H2O (R04425, EC 4.2.1.99). Catalysed by aconitate hydratase A / 2-methylisocitrate dehydratase: NF551_07160.
Step 5: (2S,3R)-3-Hydroxybutane-1,2,3-tricarboxylate <=> Succinate. (2S,3R)-3-Hydroxybutane-1,2,3-tricarboxylate <=> Pyruvate + Succinate (R00409, EC 4.1.3.30). Catalysed by isocitrate/methylisocitrate lyase: aceA (NF551_01585); methylisocitrate lyase: prpB (NF551_06435).
Step 6: Succinate <=> Fumarate. Reaction R02164 (sdhA, NF551_04470, sdhC, NF551_04480), as in step 8 of reaction sequence 1.
Step 7: Fumarate <=> (S)-Malate. Reaction R01082 (NF551_04700), as in step 9 of reaction sequence 1.
Step 8: (S)-Malate <=> Oxaloacetate. Reaction R00361 (NF551_10845), as in step 10 of reaction sequence 1.

[Reaction sequence 14]
Step 1: L-Aspartate <=> 4-Phospho-L-aspartate. Reaction R00480 (NF551_01105), as in step 1 of reaction sequence 7.
Step 2: 4-Phospho-L-aspartate <=> L-Aspartate 4-semialdehyde. Reaction R02291 (asd), as in step 2 of reaction sequence 7.
Step 3: L-Aspartate 4-semialdehyde <=> L-Homoserine. L-Homoserine + NAD+ <=> L-Aspartate 4-semialdehyde + NADH + H+ (R01773, EC 1.1.1.3). Catalysed by homoserine dehydrogenase: NF551_11200. Alternatively: L-Homoserine + NADP+ <=> L-Aspartate 4-semialdehyde + NADPH + H+ (R01775, EC 1.1.1.3). Catalysed by homoserine dehydrogenase: NF551_11200.
Step 4: L-Homoserine <=> O-Phospho-L-homoserine. ATP + L-Homoserine <=> ADP + O-Phospho-L-homoserine (R01771, EC 2.7.1.39). Catalysed by homoserine kinase: thrB (NF551_11190).
Step 5: O-Phospho-L-homoserine <=> L-Threonine. O-Phospho-L-homoserine + H2O <=> L-Threonine + Orthophosphate (R01466, EC 4.2.3.1). Catalysed by threonine synthase: thrC (NF551_11195).

[Reaction sequence 15]
Step 1: UDP <=> dUDP. Reaction R02018 (nrdE, nrdF), as in step 7 of reaction sequence 10.
Step 2: dUDP <=> dUTP. Reaction R02331 (ndk), as in step 8 of reaction sequence 10.
Step 3: dUTP <=> dUMP. dUTP + H2O <=> dUMP + Diphosphate (R02100, EC 3.6.1.23). Catalysed by dUTP diphosphatase: dut (NF551_07125), dut (NF551_17395).
Step 4: dUMP <=> dTMP. dUMP + 5,10-Methylenetetrahydrofolate <=> Dihydrofolate + dTMP (R02101, EC 2.1.1.45). Catalysed by thymidylate synthase: NF551_13035, NF551_17750.
Step 5: dTMP <=> dTDP. ATP + dTMP <=> ADP + dTDP (R02094, EC 2.7.4.9). Catalysed by dTMP kinase: tmk (NF551_02370), NF551_15305.
Step 6: dTDP <=> dTTP. ATP + dTDP <=> ADP + dTTP (R02093, EC 2.7.4.6). Catalysed by nucleoside-diphosphate kinase: ndk.

[Reaction sequence 16]
Step 1: L-Glutamate <=> N-Acetyl-L-glutamate. Acetyl-CoA + L-Glutamate <=> CoA + N-Acetyl-L-glutamate (R00259, EC 2.3.1.1). Catalysed by amino-acid N-acetyltransferase: NF551_00525; glutamate N-acetyltransferase / amino-acid N-acetyltransferase: argJ (NF551_06255).

This pathway is Metabolic pathways - Arthrobacter caoxuetaonis.
KEGG pathway acao01100
Class: Pathway map
